One subsystem of Path2Models BMID000000141098, a genome-scale metabolic model of Staphylococcus aureus (strain NCTC 8325): 37 reactions and 51 genes.
The model assigns no subsystems; reactions are grouped by the KEGG pathway of their KEGG reaction, so a group may be only a fragment of its pathway. Arrows are two-way because the pipeline did not curate directions.

reaction | equation | compartment | EC | gene rule | PMID
Acetyl-CoA:acetyl-CoA C-acetyltransferase | CoA + acetoacetyl-CoA(4-) ⇌ 2 acetyl-CoA(4-) | intracellular | 2.3.1.16, 2.3.1.9 | SAOUHSC_00336 or SAOUHSC_00558 | -
acetyl-CoA:enzyme N6-(dihydrolipoyl)lysine S-acetyltransferase | dihydrolipoylprotein + acetyl-CoA(4-) ⇌ CoA + [Dihydrolipoyllysine-residue acetyltransferase] S-acetyldihydrolipoyllysine | intracellular | 2.3.1.12 | SAOUHSC_01042 or SAOUHSC_01040 or SAOUHSC_01041 or SAOUHSC_01043 or SAOUHSC_01614 | -
R03270 | H(+) + [Dihydrolipoyllysine-residue acetyltransferase] S-acetyldihydrolipoyllysine + Thiamine diphosphate ⇌ 2-Hydroxyethyl-ThPP + Enzyme N6-(lipoyl)lysine | intracellular | 1.2.4.1 | SAOUHSC_01040 or SAOUHSC_01041 or SAOUHSC_01042 or SAOUHSC_01043 or SAOUHSC_01614 | -
pyruvate:thiamin diphosphate acetaldehydetransferase (decarboxylating) | H(+) + H(+) + pyruvate + Thiamine diphosphate ⇌ CO(2) + 2-Hydroxyethyl-ThPP | intracellular | 1.2.4.1, 2.2.1.6, 4.1.1.1 | SAOUHSC_01040 or SAOUHSC_01041 or SAOUHSC_02282 or SAOUHSC_02283 or SAOUHSC_02468 or SAOUHSC_01042 or SAOUHSC_01043 or SAOUHSC_01614 | -
ATP:oxaloacetate carboxy-lyase (transphosphorylating;phosphoenolpyruvate-forming) | CO(2) + ADP + phosphoenolpyruvate ⇌ ATP + oxaloacetate | intracellular | 4.1.1.49 | SAOUHSC_01910 | -
Pyruvate:carbon-dioxide ligase (ADP-forming) | pyruvate + ATP + bicarbonate ⇌ H(+) + oxaloacetate + ADP + phosphate | intracellular | 6.4.1.1 | SAOUHSC_01064 | -
(S)-Malate:(acceptor) oxidoreductase | H(+) + FAD + (S)-malate ⇌ H(+) + FADH2 + oxaloacetate | intracellular | 1.1.5.4, 1.1.99.16 | SAOUHSC_02647 or SAOUHSC_02927 | -
(S)-Lactate:oxaloacetate oxidoreductase | pyruvate + (S)-malate ⇌ (S)-lactate + oxaloacetate | intracellular | 1.1.99.7 | SAOUHSC_00206 or SAOUHSC_02922 | -
(S)-Lactate:NAD+ oxidoreductase | H(+) + NADH(2-) + pyruvate ⇌ (S)-lactate + NAD(+) | intracellular | 1.1.1.27 | SAOUHSC_00206 or SAOUHSC_02922 | -
(S)-Lactate:ferricytochrome-c 2-oxidoreductase | 2 H(+) + pyruvate + 2 ferrocytochrome c ⇌ (S)-lactate + 2 ferricytochrome c | intracellular | 1.1.2.3 | SAOUHSC_00206 or SAOUHSC_02922 | -
Acetaldehyde:NAD+ oxidoreductase | H2O + acetaldehyde + NAD(+) ⇌ 2 H(+) + NADH(2-) + acetate | intracellular | 1.17.1.4, 1.2.1.18, 1.2.1.19, 1.2.1.21, 1.2.1.22, 1.2.1.24, 1.2.1.28, 1.2.1.3, 1.2.1.31, 1.2.1.32, 1.2.1.36, 1.2.1.39, 1.2.1.41, 1.2.1.46, 1.2.1.47, 1.2.1.48, 1.2.1.5, 1.2.1.69, 1.2.1.8, 1.5.1.12 | SAOUHSC_00132 or SAOUHSC_02142 or SAOUHSC_02363 | -
ATP:acetate phosphotransferase | acetyl phosphate(2-) + ADP ⇌ acetate + ATP | intracellular | 2.7.2.1, 2.7.2.15 | SAOUHSC_01820 | -
ATP:acetate adenylyltransferase | H(+) + acetate + ATP ⇌ diphosphate(3-) + acetyl AMP | intracellular | 6.2.1.1 | SAOUHSC_01846 or SAOUHSC_02929 | -
acetyl adenylate:CoA acetyltransferase | H(+) + AMP + acetyl-CoA(4-) ⇌ CoA + acetyl AMP | intracellular | 6.2.1.1 | SAOUHSC_01846 or SAOUHSC_02929 | -
diphosphate:acetate phosphotransferase | acetyl phosphate(2-) + phosphate ⇌ diphosphate(3-) + acetate | intracellular | 2.7.2.12 | SAOUHSC_01820 | -
Acetaldehyde:NADP+ oxidoreductase | H2O + NADP(+) + acetaldehyde ⇌ 2 H(+) + acetate + NADPH | intracellular | 1.2.1.3, 1.2.1.4, 1.2.1.5 | SAOUHSC_00132 or SAOUHSC_02142 or SAOUHSC_02363 | -
Acetyl phosphate phosphohydrolase | H2O + acetyl phosphate(2-) ⇌ H(+) + acetate + phosphate | intracellular | 3.6.1.7 | SAOUHSC_01406 | -
Acetate:CoA ligase (ADP-forming) | CoA + acetate + ATP ⇌ acetyl-CoA(4-) + ADP + phosphate | intracellular | 6.2.1.13 | SAOUHSC_01846 or SAOUHSC_02929 | -
acetyl-CoA:3-methyl-2-oxobutanoate C-acetyltransferase (thioester-hydrolysing, carboxymethyl-forming) | H2O + acetyl-CoA(4-) + 3-methyl-2-oxobutanoate ⇌ H(+) + CoA + (2S)-2-isopropylmalate(2-) | intracellular | 2.3.3.13, 4.1.3.12 | SAOUHSC_00914 or SAOUHSC_02285 | -
acetaldehyde:NAD+ oxidoreductase (CoA-acetylating) | H(+) + NADH(2-) + acetyl-CoA(4-) ⇌ CoA + acetaldehyde + NAD(+) | intracellular | 1.2.1.10 | SAOUHSC_00113 | -
enzyme N6-(dihydrolipoyl)lysine:NAD+ oxidoreductase | H(+) + NADH(2-) + Enzyme N6-(lipoyl)lysine ⇌ dihydrolipoylprotein + NAD(+) | intracellular | 1.8.1.4 | SAOUHSC_01043 or SAOUHSC_01614 or SAOUHSC_01266 or SAOUHSC_01267 or SAOUHSC_01416 or sucA [SAOUHSC_01418] or SAOUHSC_01611 or SAOUHSC_01612 or SAOUHSC_01613 or SAOUHSC_01040 or SAOUHSC_01041 or SAOUHSC_01042 | -
(R)-Lactate:NAD+ oxidoreductase | H(+) + NADH(2-) + pyruvate ⇌ (R)-lactate + NAD(+) | intracellular | 1.1.1.28 | SAOUHSC_02830 or SAOUHSC_02875 | -
(S)-malate:NAD+ oxidoreductase (decarboxylating) | NAD(+) + (S)-malate ⇌ NADH(2-) + CO(2) + pyruvate | intracellular | 1.1.1.38, 1.1.1.39, 1.1.1.40, 4.1.1.3 | SAOUHSC_01810 | -
Pyruvate:oxygen 2-oxidoreductase (phosphorylating) | H(+) + pyruvate + dioxygen + phosphate ⇌ CO(2) + hydrogen peroxide + acetyl phosphate(2-) | intracellular | 1.2.3.3 | SAOUHSC_02849 | -
acetyl-CoA:phosphate acetyltransferase | CoA + acetyl phosphate(2-) ⇌ acetyl-CoA(4-) + phosphate | intracellular | 2.3.1.8 | eutD [SAOUHSC_00574] | -
Acetyl-CoA:formate C-acetyltransferase | CoA + pyruvate ⇌ acetyl-CoA(4-) + formate | intracellular | 1.97.1.4, 2.3.1.54 | SAOUHSC_00187 or SAOUHSC_01040 or SAOUHSC_01041 or SAOUHSC_01042 or SAOUHSC_01043 or SAOUHSC_01614 | -
Acetyl-CoA:carbon-dioxide ligase (ADP-forming) | H(+) + malonyl-CoA(5-) + ADP + phosphate ⇌ acetyl-CoA(4-) + ATP + bicarbonate | intracellular | 6.4.1.2 | SAOUHSC_01623 or SAOUHSC_01624 or SAOUHSC_01709 or SAOUHSC_01710 or SAOUHSC_01808 or SAOUHSC_01809 | -
pyruvate:ferredoxin 2-oxidoreductase (CoA-acetylating) | H(+) + CO(2) + reduced ferredoxin + acetyl-CoA(4-) ⇌ CoA + oxidized ferredoxin + pyruvate | intracellular | 1.2.7.-, 1.2.7.1 | SAOUHSC_00187 or SAOUHSC_01040 or SAOUHSC_01041 or SAOUHSC_01042 or SAOUHSC_01043 or SAOUHSC_01614 | -
ATP:pyruvate 2-O-phosphotransferase | pyruvate + ATP ⇌ H(+) + ADP + phosphoenolpyruvate | intracellular | 2.7.1.40 | SAOUHSC_01806 or ndk [SAOUHSC_01485] | -
NTP:pyruvate O2-phosphotransferase | pyruvate + ribonucleoside triphosphate ⇌ ribonucleoside diphosphate + phosphoenolpyruvate | intracellular | 2.7.1.40 | SAOUHSC_01806 | -
phosphate:oxaloacetate carboxy-lyase (adding phosphate;phosphoenolpyruvate-forming) | H(+) + oxaloacetate + phosphate ⇌ CO(2) + H2O + phosphoenolpyruvate | intracellular | 4.1.1.31 | SAOUHSC_01910 | -
GTP:oxaloacetate carboxy-lyase (adding GTP;phosphoenolpyruvate-forming) | H(+) + oxaloacetate + GTP ⇌ CO(2) + GDP(2-) + phosphoenolpyruvate | intracellular | 4.1.1.32 | SAOUHSC_01910 | -
ITP:oxaloacetate carboxy-lyase (adding ITP; phosphoenolpyruvate-forming) | H(+) + CO(2) + phosphoenolpyruvate + IDP ⇌ ITP(3-) + oxaloacetate | intracellular | 4.1.1.32, 4.1.1.49 | SAOUHSC_01910 | -
oxaloacetate carboxy-lyase (pyruvate-forming) | H(+) + oxaloacetate ⇌ CO(2) + pyruvate | intracellular | 1.1.1.38, 1.1.1.40, 4.1.1.-, 4.1.1.3 | SAOUHSC_01064 | -
ATP:pyruvate,water phosphotransferase | H2O + pyruvate + ATP ⇌ 2 H(+) + AMP + phosphoenolpyruvate + phosphate | intracellular | 2.7.9.2 | SAOUHSC_01806 | -
Succinate:ubiquinone oxidoreductase | succinate(2-) + Ubiquinone ⇌ Ubiquinol + fumarate(2-) | intracellular | 1.3.5.1 | SAOUHSC_01103 or sdhA [SAOUHSC_01104] or sdhB [SAOUHSC_01105] | -
(S)-malate hydro-lyase (fumarate-forming) | H2O + fumarate(2-) ⇌ (S)-malate | intracellular | 4.2.1.2 | fumC [SAOUHSC_01983] | -

Subsystem: Pyruvate metabolism